Streptomycin biosynthesis in Fervidobacterium pennivorans (strain DSM 9078 / Ven5)
Subsystem of Path2Models BMID000000141569, a genome-scale metabolic model of Fervidobacterium pennivorans (strain DSM 9078 / Ven5). It holds 3 reactions and 7 genes.
The model assigns no subsystems; reactions are grouped by the KEGG pathway of their KEGG reaction, so a group may be only a fragment of its pathway. Arrows are two-way because the pipeline did not curate directions.

1. ATP:D-glucose 6-phosphotransferase, EC 2.7.1.1, 2.7.1.2
   H(+) + beta-D-glucose 6-phosphate(2-) + ADP ⇌ ATP + D-glucopyranose  (intracellular)
   Genes: Ferpe_0326 or Ferpe_1021

2. dTDPglucose 4,6-hydro-lyase, EC 4.2.1.46
   H2O + dTDP-4-dehydro-6-deoxy-alpha-D-glucose ⇌ dTDP-alpha-D-glucose  (intracellular)
   Genes: Ferpe_0118 or Ferpe_1106

3. dTTP:alpha-D-glucose-1-phosphate thymidylyltransferase, EC 2.7.7.24, 2.7.7.33
   H(+) + diphosphate(3-) + dTDP-alpha-D-glucose ⇌ H(+) + dTTP(3-) + alpha-D-glucose 1-phosphate(2-)  (intracellular)
   Genes: Ferpe_0115 or Ferpe_1103 or Ferpe_1869